Pathway: Bacterial secretion system - Nostoc sp. PCC 7120
KEGG pathway ana03070
Organism: Nostoc sp. PCC 7120 (Prokaryotes > Bacteria > Cyanobacteriota > Nostoc)
Genes are placed on KEGG's reference pathway by orthology. The organism may not use every step.
Class: Environmental Information Processing > Membrane transport

## Genes
all2675: similar to leukotoxin secretion protein [K11003]
hlyD (all7314): hemolysin secretion protein [K11003]
alr1928: similar to chromosomal hemolysin
alr4240: RTX toxin transporter [K11003]
all2676: toxin secretion ABC transporter ATP-binding protein [K11004]
hlyB (all7315): ABC transporter ATP-binding protein, hemolysin secretion protein [K11004]
alr1927: ABC transporter ATP-binding protein [K11004]
hetC (alr2817): heterocyst differentiation protein [K11004]
alr4239: toxin secretion ABC transporter ATP-binding protein [K11004]
secD (all0121): protein-export membrane protein [K03072]
secF (all0120): protein-export membrane protein [K03074]
secE (asr5298): secretory protein [K03073]
asl4181: hypothetical protein [K03075]
secY (all4197): preprotein translocase SecY subunit [K03076]
alr3415: hypothetical protein [K03217]
secA (alr4851): preprotein translocase SecA subunit [K03070; EC 7.4.2.8]
ftsY (all1759): cell division protein [K03110]
alr1952: signal recognition particle protein [K03106; EC 3.6.5.4]
asl0845: hypothetical protein [K03116]
asr3878: hypothetical protein [K03116]
all2456: hypothetical protein [K03118]
